Organism: Escherichia coli O157:H7 str. TW14359
Category: Metabolic
Propagated by homology from PW002107

## Summary
Lipoate is an essential cofactor for key enzymes of oxidative metabolism. Mechanism of lipoate biosynthesis is similar to biotin biosynthesis. Octanoyltransferase facilitates the tranfer of octanoate moiety from octanoate-ACP to particular lysyl residues in lipoate-dependent enzymes. This process regenerates the acyl-carrier in the process, and create an octanylated domains in lipoate-dependent enzymes. Lipoyl synthase combines with S-adenosyl-L-methionine to generate an active lipoylated domain by converting the octanoyl side chain to an active lipoyl. Lipoyl synthase also split S-Adenosyl methionine (AdoMet) into 5'-deoxyadenosyl radical (later becomes 5'-deoxyadenosine by abstracting a hydrogen from a C-H bond) and L-methionine. L-methionine will undergo S-Adenosyl-L-Methionine Biosynthesis.

Pathway: Lipoate Biosynthesis and Incorporation I (PW357133)